Pathway: Valine, leucine and isoleucine degradation - Chlamydia trachomatis L2b/CV204
KEGG pathway ctrv00280
Organism: Chlamydia trachomatis L2b/CV204 (Prokaryotes > Bacteria > Chlamydiota > Chlamydia)
Genes are placed on KEGG's reference pathway by orthology. The organism may not use every step.
Class: Metabolism > Amino acid metabolism

## Reactions
4-Methyl-2-oxopentanoate + Thiamin diphosphate => 3-Methyl-1-hydroxybutyl-ThPP. 4-Methyl-2-oxopentanoate + Thiamin diphosphate <=> 3-Methyl-1-hydroxybutyl-ThPP + CO2 (R07601, EC 1.2.4.4). Catalysed by 2-oxoisovalerate dehydrogenase E1 component: L2BCV204_00351.
3-Methyl-1-hydroxybutyl-ThPP + Enzyme N6-(lipoyl)lysine <=> [Dihydrolipoyllysine-residue (2-methylpropanoyl)transferase] S-(3-methylbutanoyl)dihydrolipoyllysine + Thiamin diphosphate (R07602, EC 1.2.4.4). Catalysed by 2-oxoisovalerate dehydrogenase E1 component: L2BCV204_00351.
Enzyme N6-(dihydrolipoyl)lysine => Enzyme N6-(lipoyl)lysine. Enzyme N6-(dihydrolipoyl)lysine + NAD+ <=> Enzyme N6-(lipoyl)lysine + NADH + H+ (R07618, EC 1.8.1.4). Catalysed by dihydrolipoyl dehydrogenase: L2BCV204_00584.
L-Leucine <=> 4-Methyl-2-oxopentanoate. L-Leucine + H2O + NAD+ <=> 4-Methyl-2-oxopentanoate + Ammonia + NADH + H+ (R01088, EC 1.4.1.9). Catalysed by leucine dehydrogenase: L2BCV204_00821.
3-Methyl-2-oxobutanoic acid + Thiamin diphosphate => 2-Methyl-1-hydroxypropyl-ThPP. 3-Methyl-2-oxobutanoic acid + Thiamin diphosphate <=> 2-Methyl-1-hydroxypropyl-ThPP + CO2 (R07599, EC 1.2.4.4). Catalysed by 2-oxoisovalerate dehydrogenase E1 component: L2BCV204_00351.
2-Methyl-1-hydroxypropyl-ThPP + Enzyme N6-(lipoyl)lysine <=> [Dihydrolipoyllysine-residue (2-methylpropanoyl)transferase] S-(2-methylpropanoyl)dihydrolipoyllysine + Thiamin diphosphate (R07600, EC 1.2.4.4). Catalysed by 2-oxoisovalerate dehydrogenase E1 component: L2BCV204_00351.
(S)-3-Methyl-2-oxopentanoic acid + Thiamin diphosphate => 2-Methyl-1-hydroxybutyl-ThPP. (S)-3-Methyl-2-oxopentanoic acid + Thiamin diphosphate <=> 2-Methyl-1-hydroxybutyl-ThPP + CO2 (R07603, EC 1.2.4.4). Catalysed by 2-oxoisovalerate dehydrogenase E1 component: L2BCV204_00351.
Enzyme N6-(lipoyl)lysine + 2-Methyl-1-hydroxybutyl-ThPP => [Dihydrolipoyllysine-residue (2-methylpropanoyl)transferase] S-(2-methylbutanoyl)dihydrolipoyllysine + Thiamin diphosphate. 2-Methyl-1-hydroxybutyl-ThPP + Enzyme N6-(lipoyl)lysine <=> [Dihydrolipoyllysine-residue (2-methylpropanoyl)transferase] S-(2-methylbutanoyl)dihydrolipoyllysine + Thiamin diphosphate (R07604, EC 1.2.4.4). Catalysed by 2-oxoisovalerate dehydrogenase E1 component: L2BCV204_00351.
L-Valine <=> 3-Methyl-2-oxobutanoic acid. L-Valine + H2O + NAD+ <=> 3-Methyl-2-oxobutanoic acid + Ammonia + NADH + H+ (R01434, EC 1.4.1.9). Catalysed by leucine dehydrogenase: L2BCV204_00821.
